filtered-Reactions.tbl (DriesClose/Validation-PaRMMoSaHN): toxoflavin biosynthesis
Organism: an organism or community that the file does not name
4 reactions and 2 genes.

1. GTP 7,8-8,9-dihydrolase (diphosphate-forming), EC 3.5.4.25
   3 H2O + GTP → 3 H+ + PPi + Formate + 2,5-Diamino-6-(5'-phosphoribosylamino)-4-pyrimidineone  (cytosol)
   Genes: KMAKEL_15900

2. 2,5-Diamino-6-hydroxy-4-(5-phosphoribosylamino)-pyrimidine 2-aminohydrolase, EC 3.5.4.26
   H+ + H2O + 2,5-Diamino-6-(5'-phosphoribosylamino)-4-pyrimidineone → NH3 + 5-Amino-6--5-phosphoribosylaminouracil  (cytosol)
   Genes: KMAKEL_15890

3. 5-amino-6-(5-phosphoribitylamino)uracil:NADP+ 1'-oxidoreductase, EC 1.1.1.193
   NADP + 5-Amino-6--5-phosphoribitylaminouracil ⇌ H+ + NADPH + 5-Amino-6--5-phosphoribosylaminouracil  (cytosol)
   Genes: KMAKEL_15890

4. 2,5-diamino-6-ribitylamino-4(3H)-pyrimidinone 5'-phosphate deaminase, EC 3.5.4.26
   H+ + H2O + 2,5-diamino-6-ribitylamino-4(3H)-pyrimidinone 5'-phosphate → NH3 + 5-Amino-6--5-phosphoribitylaminouracil  (cytosol)
   Genes: KMAKEL_15890